Glycine, serine and threonine metabolism in Sellimonas intestinalis
Subsystem of 1653434.9 (emmamglass/ProbioticsAndWomensHealth), a genome-scale metabolic model of Sellimonas intestinalis. It holds 25 reactions and 43 genes.
The model file names no subsystems; reactions are grouped by the subsystem or pathway that their identifiers have in BiGG, VMH, KEGG or MetaCyc, so a group may be only a fragment of its pathway.
The model names genes by KEGG entries, such as kpul:GXN76_11640. These are probably homologs, not this organism's own genes.

1. R09800 (rxn16641_c), EC 3.5.4.44
   Ectoine + H2O ⇌ (2S)-2-acetamido-4-aminobutanoate  (cytosol)
   Genes: kpul:GXN76_11640 or hak:KO116_01203 or gst:HW35_17680 or bfd:NCTC4823_03395 or gst:HW35_17715 or ssm:Spirs_0573 or bco:Bcell_3360

2. Aspartate Kinase (rxn27724_c), EC 2.7.2.4
   ATP + L-Aspartate ⇌ ADP + 4-Phospho-L-aspartate  (cytosol)
   Genes: csci:HDCHBGLK_03060 or harc:HARCEL1_01665 or csci:HDCHBGLK_00025

3. Aspartate-Semialdehyde Dehydrogenase (rxn33374_c), EC 1.2.1.11
   4-Phospho-L-aspartate + NADPH + H+ ⇌ L-Aspartate4-semialdehyde + NADP + Phosphate  (cytosol)
   Genes: amij:EQM06_05975 or kci:CKCE_0405

4. L-2,4-diaminobutyrate:2-oxoglutarate 4-aminotransferase (rxn04786_c), EC 2.6.1.-, 2.6.1.76
   L-Glutamate + L-Aspartate4-semialdehyde ⇌ L-2,4-Diaminobutyrate + 2-Oxoglutarate  (cytosol)
   Genes: bma:BMAA1647 or thk:CCZ27_04215

5. 3Php Transaminase (rxn20630_c), EC 2.6.1.52
   phosphoserine + 2-Oxoglutarate ⇌ 3-Phosphonooxypyruvate + L-Glutamate  (cytosol)
   Genes: rgn:RGna_01425

6. Phosphoglycerate Dehydrogenase (rxn31801_c), EC 1.1.1.95
   NAD + 3-Phosphoglycerate ⇌ NADH + H+ + 3-Phosphonooxypyruvate  (cytosol)
   Genes: rgn:RGna_01430

7. Homoserine Dehydrogenase (rxn27933_c), EC 1.1.1.3
   NAD + L-Homoserine ⇌ NADH + H+ + L-Aspartate4-semialdehyde  (cytosol)
   Genes: rto:RTO_25640

8. Homoserine Dehydrogenase (rxn27932_c), EC 1.1.1.3
   NADP + L-Homoserine ⇌ NADPH + H+ + L-Aspartate4-semialdehyde  (cytosol)
   Genes: rto:RTO_25640

9. Creatine amidinohydrolase (rxn01142_c), EC 3.5.3.3
   Creatine + H2O → Sarcosine + Urea  (cytosol)
   Genes: thas:C6Y53_08965 or apm:HIMB5_00002710

10. SARCOX-RXN (rxn31075_c), EC 1.5.3.1
   H2O + O2 + Sarcosine → Formaldehyde + H2O2 + Glycine  (cytosol)
   Genes: beo:BEH_13775 or dca:Desca_1314 or sti:Sthe_0592 or cbol:CGC65_17035 or psyt:DSAG12_02398

11. 5,10-Methylenetetrahydrofolate:glycine hydroxymethyltransferase (rxn38130_c), EC 2.1.2.1
   L-Serine + Tetrahydrofolate ⇌ Glycine + H2O + 5-10-Methylenetetrahydrofolate  (cytosol)
   Genes: clt:CM240_2800

12. Glycine-Cleavage Complex (Lipoylprotein), Mitochondrial (rxn30384_c), EC 1.4.4.2
   Lipoylprotein + Glycine + H+ ⇌ CO2 + S-Aminomethyldihydrolipoylprotein  (cytosol)
   Genes: csci:HDCHBGLK_03304 or csci:HDCHBGLK_03305

13. S-Aminomethyldihydrolipoylprotein:(6S)-Tetrahydrofolate Aminomethyltransferase (Ammonia-Forming) (rxn06600_c), EC 2.1.2.10
   S-Aminomethyldihydrolipoylprotein + Tetrahydrofolate ⇌ Dihydrolipolprotein + NH3 + 5-10-Methylenetetrahydrofolate  (cytosol)
   Genes: csci:HDCHBGLK_03307

14. dihydrolipoylprotein:NAD+ oxidoreductase (rxn30386_c), EC 1.8.1.4
   NAD + Dihydrolipolprotein ⇌ NADH + H+ + Lipoylprotein  (cytosol)
   Genes: csci:HDCHBGLK_03303

15. Acetyl-Coa:Glycine C-Acetyltransferase (rxn35211_c), EC 2.3.1.29
   Acetyl-CoA + Glycine ⇌ CoA + L-2-Amino-acetoacetate  (cytosol)
   Genes: ruk:A4V00_02600

16. L-Threonine:NAD+ oxidoreductase (rxn33043_c), EC 1.1.1.103
   L-Threonine + NAD ⇌ L-2-Amino-acetoacetate + NADH + H+  (cytosol)
   Genes: csci:HDCHBGLK_00190

17. Rxn0-5234.M.Chlamyexp.L-Allo-Threonine (rxn38981_c), EC 4.1.2.48, 4.1.2.49, 4.1.2.5
   L-Allothreonine ⇌ Glycine + Acetaldehyde  (cytosol)
   Genes: cbut:ATN24_08845

18. Threonine Aldolase (rxn35214_c), EC 4.1.2.5
   L-Threonine ⇌ Glycine + Acetaldehyde  (cytosol)
   Genes: cbut:ATN24_08845

19. D-Glycerate Dehydrogenase (rxn27943_c), EC 1.1.1.26, 1.1.1.29, 1.1.1.81
   NAD + Glycerate ⇌ Hydroxypyruvate + NADH + H+  (cytosol)
   Genes: ert:EUR_00130

20. L-O-Phosphoserine phosphohydrolase (rxn30983_c), EC 3.1.3.3
   H2O + phosphoserine → Phosphate + L-Serine  (cytosol)
   Genes: pow:IJ21_09870 or vat:B7L28_04420 or pcat:Pcatena_05720

21. L-Serine Ammonia-Lyase (rxn32961_c), EC 4.2.1.13, 4.3.1.17, 4.3.1.19
   L-Serine → NH3 + Pyruvate  (cytosol)
   Genes: bhan:CGC63_09065 or bpro:PMF13cell1_04627 or rto:RTO_17760

22. Tryptophan Synthase (rxn33994_c), EC 4.2.1.20
   L-Serine + Indoleglycerol phosphate ⇌ H2O + L-Tryptophan + Glyceraldehyde3-phosphate  (cytosol)
   Genes: blab:EYS05_02140 or bprs:CK3_08570

23. Cystathionine gamma-lyase (rxn33507_c), EC 4.4.1.1
   Cystathionine + H2O → NH3 + L-Cysteine + 2-Oxobutyrate  (cytosol)
   Genes: tlt:OCC_05686

24. O-Phospho-L-homoserine phospho-lyase (adding water) (rxn31088_c), EC 4.2.3.1, 4.2.99.2
   O-Phospho-L-homoserine + H2O → Phosphate + L-Threonine  (cytosol)
   Genes: rgn:RGna_05690

25. L-serine dehydratase (rxn30143_c), EC 4.3.1.19
   L-Threonine → NH3 + 2-Oxobutyrate  (cytosol)
   Genes: rto:RTO_17760